# Metabolic pathways - Fusarium venenatum (part 2 of 10)
KEGG pathway fvn01100
Organism: Fusarium venenatum (Eukaryotes > Fungi > Ascomycetes > Sordariomycetes)
Genes are placed on KEGG's reference pathway by orthology. The organism may not use every step.

[Valine/isoleucine biosynthesis, pyruvate => valine / 2-oxobutanoate => isoleucine (module M00019, complete in this genome)]
5. 3-Methyl-2-oxobutanoic acid <=> L-Valine. L-Valine + 2-Oxoglutarate <=> 3-Methyl-2-oxobutanoic acid + L-Glutamate (R01214, EC 2.6.1.42). Catalysed by branched-chain amino acid aminotransferase: FVRRES_04185, FVRRES_07695, FVRRES_09241, FVRRES_12543, FVRRES_13224.
6. New starting compound: 2-Oxobutanoate <=> (S)-2-Aceto-2-hydroxybutanoate. Pyruvate + 2-Oxobutanoate <=> (S)-2-Aceto-2-hydroxybutanoate + CO2 (R08648, EC 2.2.1.6). Catalysed by acetolactate synthase I/II/III large subunit: FVRRES_01358; acetolactate synthase I/III small subunit: FVRRES_09905.
7. (S)-2-Aceto-2-hydroxybutanoate <=> (R)-3-Hydroxy-3-methyl-2-oxopentanoate (R05069, EC 1.1.1.86). Catalysed by ketol-acid reductoisomerase: FVRRES_03543.
8. (R)-3-Hydroxy-3-methyl-2-oxopentanoate => (R)-2,3-Dihydroxy-3-methylpentanoate. (R)-2,3-Dihydroxy-3-methylpentanoate + NADP+ <=> (R)-3-Hydroxy-3-methyl-2-oxopentanoate + NADPH + H+ (R05068, EC 1.1.1.86). Catalysed by ketol-acid reductoisomerase: FVRRES_03543.
9. (R)-2,3-Dihydroxy-3-methylpentanoate <=> (S)-3-Methyl-2-oxopentanoic acid. (R)-2,3-Dihydroxy-3-methylpentanoate <=> (S)-3-Methyl-2-oxopentanoic acid + H2O (R05070, EC 4.2.1.9). Catalysed by dihydroxy-acid dehydratase: FVRRES_02436, FVRRES_03165.
10. (S)-3-Methyl-2-oxopentanoic acid <=> L-Isoleucine. L-Isoleucine + 2-Oxoglutarate <=> (S)-3-Methyl-2-oxopentanoic acid + L-Glutamate (R02199, EC 2.6.1.42). Catalysed by branched-chain amino acid aminotransferase: FVRRES_04185, FVRRES_07695, FVRRES_09241, FVRRES_12543, FVRRES_13224.

[Histidine biosynthesis, PRPP => histidine (module M00026, complete in this genome)]
1. 5-Phospho-alpha-D-ribose 1-diphosphate <=> 1-(5-Phospho-D-ribosyl)-ATP. 1-(5-Phospho-D-ribosyl)-ATP + Diphosphate <=> ATP + 5-Phospho-alpha-D-ribose 1-diphosphate (R01071, EC 2.4.2.17). Catalysed by ATP phosphoribosyltransferase: FVRRES_01668.
2. 1-(5-Phospho-D-ribosyl)-ATP <=> Phosphoribosyl-AMP. 1-(5-Phospho-D-ribosyl)-ATP + H2O <=> Phosphoribosyl-AMP + Diphosphate (R04035, EC 3.6.1.31). Catalysed by phosphoribosyl-ATP pyrophosphohydrolase / phosphoribosyl-AMP cyclohydrolase / histidinol dehydrogenase: FVRRES_01088.
3. Phosphoribosyl-AMP <=> 5-(5-Phospho-D-ribosylaminoformimino)-1-(5-phosphoribosyl)-imidazole-4-carboxamide. Phosphoribosyl-AMP + H2O <=> 5-(5-Phospho-D-ribosylaminoformimino)-1-(5-phosphoribosyl)-imidazole-4-carboxamide (R04037, EC 3.5.4.19). Catalysed by phosphoribosyl-ATP pyrophosphohydrolase / phosphoribosyl-AMP cyclohydrolase / histidinol dehydrogenase: FVRRES_01088.
4. 5-(5-Phospho-D-ribosylaminoformimino)-1-(5-phosphoribosyl)-imidazole-4-carboxamide <=> N-(5'-Phospho-D-1'-ribulosylformimino)-5-amino-1-(5''-phospho-D-ribosyl)-4-imidazolecarboxamide (R04640, EC 5.3.1.16). Catalysed by phosphoribosylformimino-5-aminoimidazole carboxamide ribotide isomerase: FVRRES_12116.
5. N-(5'-Phospho-D-1'-ribulosylformimino)-5-amino-1-(5''-phospho-D-ribosyl)-4-imidazolecarboxamide <=> D-erythro-1-(Imidazol-4-yl)glycerol 3-phosphate. N-(5'-Phospho-D-1'-ribulosylformimino)-5-amino-1-(5''-phospho-D-ribosyl)-4-imidazolecarboxamide + L-Glutamine <=> D-erythro-1-(Imidazol-4-yl)glycerol 3-phosphate + 1-(5'-Phosphoribosyl)-5-amino-4-imidazolecarboxamide + L-Glutamate (R04558, EC 4.3.2.10). Catalysed by imidazole glycerol-phosphate synthase: FVRRES_03393.
6. D-erythro-1-(Imidazol-4-yl)glycerol 3-phosphate <=> 3-(Imidazol-4-yl)-2-oxopropyl phosphate. D-erythro-1-(Imidazol-4-yl)glycerol 3-phosphate <=> 3-(Imidazol-4-yl)-2-oxopropyl phosphate + H2O (R03457, EC 4.2.1.19). Catalysed by imidazoleglycerol-phosphate dehydratase: FVRRES_09687.
7. 3-(Imidazol-4-yl)-2-oxopropyl phosphate <=> L-Histidinol phosphate. L-Histidinol phosphate + 2-Oxoglutarate <=> 3-(Imidazol-4-yl)-2-oxopropyl phosphate + L-Glutamate (R03243, EC 2.6.1.9). Catalysed by histidinol-phosphate aminotransferase: FVRRES_13069.
8. L-Histidinol phosphate <=> L-Histidinol. L-Histidinol phosphate + H2O <=> L-Histidinol + Orthophosphate (R03013, EC 3.1.3.15). Catalysed by histidinol-phosphatase (PHP family): FVRRES_08629.
9. L-Histidinol <=> L-Histidinal. L-Histidinol + NAD+ <=> L-Histidinal + NADH + H+ (R03012, EC 1.1.1.23). Catalysed by phosphoribosyl-ATP pyrophosphohydrolase / phosphoribosyl-AMP cyclohydrolase / histidinol dehydrogenase: FVRRES_01088.
10. L-Histidinal <=> L-Histidine. L-Histidinal + H2O + NAD+ <=> L-Histidine + NADH + H+ (R01163, EC 1.1.1.23). Catalysed by phosphoribosyl-ATP pyrophosphohydrolase / phosphoribosyl-AMP cyclohydrolase / histidinol dehydrogenase: FVRRES_01088.

[Lysine biosynthesis, AAA pathway, 2-oxoglutarate => 2-aminoadipate => lysine (module M00030, complete in this genome)]
1. 2-Oxoglutarate + Acetyl-CoA <=> (R)-2-Hydroxybutane-1,2,4-tricarboxylate. Acetyl-CoA + H2O + 2-Oxoglutarate <=> (R)-2-Hydroxybutane-1,2,4-tricarboxylate + CoA (R00271, EC 2.3.3.14). Catalysed by homocitrate synthase: FVRRES_07028, FVRRES_10448.
2. (R)-2-Hydroxybutane-1,2,4-tricarboxylate <=> (Z)-But-1-ene-1,2,4-tricarboxylate. (R)-2-Hydroxybutane-1,2,4-tricarboxylate <=> (Z)-But-1-ene-1,2,4-tricarboxylate + H2O (R03444, EC 4.2.1.-). Catalysed by homoaconitase: FVRRES_03638.
3. (Z)-But-1-ene-1,2,4-tricarboxylate <=> Homoisocitrate. Homoisocitrate <=> (Z)-But-1-ene-1,2,4-tricarboxylate + H2O (R04371, EC 4.2.1.36). Catalysed by homoaconitate hydratase: FVRRES_10333.
4. Homoisocitrate <=> 2-Oxoadipate. Homoisocitrate + NAD+ <=> 2-Oxoadipate + CO2 + NADH + H+ (R01934, EC 1.1.1.87). Catalysed by homoisocitrate dehydrogenase: FVRRES_01700.
5. 2-Oxoadipate <=> L-2-Aminoadipate. L-2-Aminoadipate + 2-Oxoglutarate <=> 2-Oxoadipate + L-Glutamate (R01939, EC 2.6.1.39). Catalysed by aromatic amino acid aminotransferase I / 2-aminoadipate transaminase: FVRRES_01575.
6. L-2-Aminoadipate <=> L-2-Aminoadipate adenylate. L-2-Aminoadipate + ATP <=> L-2-Aminoadipate adenylate + Diphosphate (R03098, EC 1.2.1.95). Catalysed by L-2-aminoadipate reductase: FVRRES_09626.
7. L-2-Aminoadipate adenylate <=> alpha-Aminoadipoyl-S-acyl enzyme. L-2-Aminoadipate adenylate + Holo-Lys2 <=> alpha-Aminoadipoyl-S-acyl enzyme + AMP (R04863, EC 1.2.1.95). Catalysed by L-2-aminoadipate reductase: FVRRES_09626.
8. alpha-Aminoadipoyl-S-acyl enzyme <=> L-2-Aminoadipate 6-semialdehyde. alpha-Aminoadipoyl-S-acyl enzyme + NADPH + H+ <=> L-2-Aminoadipate 6-semialdehyde + Holo-Lys2 + NADP+ (R04390, EC 1.2.1.95). Catalysed by L-2-aminoadipate reductase: FVRRES_09626.
9. L-2-Aminoadipate 6-semialdehyde <=> N6-(L-1,3-Dicarboxypropyl)-L-lysine. N6-(L-1,3-Dicarboxypropyl)-L-lysine + NADP+ + H2O <=> L-Glutamate + L-2-Aminoadipate 6-semialdehyde + NADPH + H+ (R02315, EC 1.5.1.10). Catalysed by saccharopine dehydrogenase (NADP+, L-glutamate forming): FVRRES_00498.
10. N6-(L-1,3-Dicarboxypropyl)-L-lysine <=> L-Lysine. N6-(L-1,3-Dicarboxypropyl)-L-lysine + NAD+ + H2O <=> L-Lysine + 2-Oxoglutarate + NADH + H+ (R00715, EC 1.5.1.7). Catalysed by saccharopine dehydrogenase (NAD+, L-lysine forming): FVRRES_10306.

[De novo purine biosynthesis, PRPP + glutamine => IMP (module M00048, complete in this genome)]
1. 5-Phospho-alpha-D-ribose 1-diphosphate + L-Glutamine <=> 5-Phosphoribosylamine. 5-Phosphoribosylamine + Diphosphate + L-Glutamate <=> L-Glutamine + 5-Phospho-alpha-D-ribose 1-diphosphate + H2O (R01072, EC 2.4.2.14). Catalysed by amidophosphoribosyltransferase: FVRRES_08983.
2. 5-Phosphoribosylamine <=> 5'-Phosphoribosylglycinamide. ATP + 5-Phosphoribosylamine + Glycine <=> ADP + Orthophosphate + 5'-Phosphoribosylglycinamide (R04144, EC 6.3.4.13). Catalysed by phosphoribosylamine--glycine ligase / phosphoribosylformylglycinamidine cyclo-ligase: FVRRES_02940, FVRRES_07328.
3. 5'-Phosphoribosylglycinamide <=> 5'-Phosphoribosyl-N-formylglycinamide. 10-Formyltetrahydrofolate + 5'-Phosphoribosylglycinamide <=> Tetrahydrofolate + 5'-Phosphoribosyl-N-formylglycinamide (R04325, EC 2.1.2.2). Catalysed by phosphoribosylglycinamide formyltransferase: FVRRES_05028.
4. 5'-Phosphoribosyl-N-formylglycinamide <=> 2-(Formamido)-N1-(5'-phosphoribosyl)acetamidine. ATP + 5'-Phosphoribosyl-N-formylglycinamide + L-Glutamine + H2O <=> ADP + Orthophosphate + 2-(Formamido)-N1-(5'-phosphoribosyl)acetamidine + L-Glutamate (R04463, EC 6.3.5.3). Catalysed by phosphoribosylformylglycinamidine synthase: FVRRES_13309.
5. 2-(Formamido)-N1-(5'-phosphoribosyl)acetamidine <=> Aminoimidazole ribotide. ATP + 2-(Formamido)-N1-(5'-phosphoribosyl)acetamidine <=> ADP + Orthophosphate + Aminoimidazole ribotide (R04208, EC 6.3.3.1). Catalysed by phosphoribosylamine--glycine ligase / phosphoribosylformylglycinamidine cyclo-ligase: FVRRES_02940, FVRRES_07328.
6. Aminoimidazole ribotide <=> 5-Carboxyamino-1-(5-phospho-D-ribosyl)imidazole. Reaction R07404. No gene is listed for this step.
7. 5-Carboxyamino-1-(5-phospho-D-ribosyl)imidazole <=> 1-(5-Phospho-D-ribosyl)-5-amino-4-imidazolecarboxylate. Reaction R07405. No gene is listed for this step.
- Alternative to steps 6-7: Aminoimidazole ribotide <=> 1-(5-Phospho-D-ribosyl)-5-amino-4-imidazolecarboxylate. 1-(5-Phospho-D-ribosyl)-5-amino-4-imidazolecarboxylate <=> Aminoimidazole ribotide + CO2 (R04209, EC 4.1.1.21). Catalysed by phosphoribosylaminoimidazole carboxylase: FVRRES_04306.
8. 1-(5-Phospho-D-ribosyl)-5-amino-4-imidazolecarboxylate <=> 1-(5'-Phosphoribosyl)-5-amino-4-(N-succinocarboxamide)-imidazole. ATP + 1-(5-Phospho-D-ribosyl)-5-amino-4-imidazolecarboxylate + L-Aspartate <=> ADP + Orthophosphate + 1-(5'-Phosphoribosyl)-5-amino-4-(N-succinocarboxamide)-imidazole (R04591, EC 6.3.2.6). Catalysed by phosphoribosylaminoimidazole-succinocarboxamide synthase: FVRRES_13295.
9. 1-(5'-Phosphoribosyl)-5-amino-4-(N-succinocarboxamide)-imidazole <=> 1-(5'-Phosphoribosyl)-5-amino-4-imidazolecarboxamide. 1-(5'-Phosphoribosyl)-5-amino-4-(N-succinocarboxamide)-imidazole <=> Fumarate + 1-(5'-Phosphoribosyl)-5-amino-4-imidazolecarboxamide (R04559, EC 4.3.2.2). Catalysed by adenylosuccinate lyase: FVRRES_13604.
10. 1-(5'-Phosphoribosyl)-5-amino-4-imidazolecarboxamide <=> 1-(5'-Phosphoribosyl)-5-formamido-4-imidazolecarboxamide. 10-Formyltetrahydrofolate + 1-(5'-Phosphoribosyl)-5-amino-4-imidazolecarboxamide <=> Tetrahydrofolate + 1-(5'-Phosphoribosyl)-5-formamido-4-imidazolecarboxamide (R04560, EC 2.1.2.3). Catalysed by phosphoribosylaminoimidazolecarboxamide formyltransferase / IMP cyclohydrolase: FVRRES_01212.
11. 1-(5'-Phosphoribosyl)-5-formamido-4-imidazolecarboxamide <=> IMP. IMP + H2O <=> 1-(5'-Phosphoribosyl)-5-formamido-4-imidazolecarboxamide (R01127, EC 3.5.4.10). Catalysed by phosphoribosylaminoimidazolecarboxamide formyltransferase / IMP cyclohydrolase: FVRRES_01212.

[Glycolysis (Embden-Meyerhof pathway), glucose => pyruvate (module M00001, complete in this genome)]
1. alpha-D-Glucose <=> alpha-D-Glucose 6-phosphate. ATP + alpha-D-Glucose <=> ADP + alpha-D-Glucose 6-phosphate (R01786, EC 2.7.1.1). Catalysed by hexokinase: FVRRES_00672, FVRRES_04998, FVRRES_05421, FVRRES_05920, FVRRES_12655.
2. alpha-D-Glucose 6-phosphate <=> D-Fructose 6-phosphate. Reaction R13199 (FVRRES_09411), as in step 9 of module M00004.
3. D-Fructose 6-phosphate <=> D-Fructose 1,6-bisphosphate. ATP + D-Fructose 6-phosphate <=> ADP + D-Fructose 1,6-bisphosphate (R00756, EC 2.7.1.11). Catalysed by 6-phosphofructokinase 1: FVRRES_13290.
4. D-Fructose 1,6-bisphosphate <=> Glycerone phosphate + D-Glyceraldehyde 3-phosphate (R01068, EC 4.1.2.13). Catalysed by fructose-bisphosphate aldolase, class II: FVRRES_03226, FVRRES_04524.
5. Glycerone phosphate <=> D-Glyceraldehyde 3-phosphate. D-Glyceraldehyde 3-phosphate <=> Glycerone phosphate (R01015, EC 5.3.1.1). Catalysed by triosephosphate isomerase (TIM): FVRRES_11419.
6. D-Glyceraldehyde 3-phosphate <=> 3-Phospho-D-glyceroyl phosphate. D-Glyceraldehyde 3-phosphate + Orthophosphate + NAD+ <=> 3-Phospho-D-glyceroyl phosphate + NADH + H+ (R01061, EC 1.2.1.12). Catalysed by glyceraldehyde 3-phosphate dehydrogenase (phosphorylating): FVRRES_09878.
7. 3-Phospho-D-glyceroyl phosphate <=> 3-Phospho-D-glycerate. ATP + 3-Phospho-D-glycerate <=> ADP + 3-Phospho-D-glyceroyl phosphate (R01512, EC 2.7.2.3). Catalysed by phosphoglycerate kinase: FVRRES_07027.
8. 3-Phospho-D-glycerate <=> 2-Phospho-D-glycerate. 2-Phospho-D-glycerate <=> 3-Phospho-D-glycerate (R01518, EC 5.4.2.12). Catalysed by 2,3-bisphosphoglycerate-independent phosphoglycerate mutase: FVRRES_09640.
9. 2-Phospho-D-glycerate <=> Phosphoenolpyruvate. 2-Phospho-D-glycerate <=> Phosphoenolpyruvate + H2O (R00658, EC 4.2.1.11). Catalysed by enolase 1/2/3: FVRRES_01650.
10. Phosphoenolpyruvate <=> Pyruvate. ATP + Pyruvate <=> ADP + Phosphoenolpyruvate (R00200, EC 2.7.1.40). Catalysed by pyruvate kinase: FVRRES_12355.

[Leucine degradation, leucine => acetoacetate + acetyl-CoA (module M00036, complete in this genome)]
1. L-Leucine <=> 4-Methyl-2-oxopentanoate. L-Leucine + 2-Oxoglutarate <=> 4-Methyl-2-oxopentanoate + L-Glutamate (R01090, EC 2.6.1.42). Catalysed by branched-chain amino acid aminotransferase: FVRRES_04185, FVRRES_07695, FVRRES_09241, FVRRES_12543, FVRRES_13224.
2. 4-Methyl-2-oxopentanoate + Enzyme N6-(lipoyl)lysine => [Dihydrolipoyllysine-residue (2-methylpropanoyl)transferase] S-(3-methylbutanoyl)dihydrolipoyllysine. 4-Methyl-2-oxopentanoate + Thiamin diphosphate <=> 3-Methyl-1-hydroxybutyl-ThPP + CO2 (R07601, EC 1.2.4.4). Catalysed by 2-oxoisovalerate dehydrogenase E1 component subunit alpha: FVRRES_13540; 2-oxoisovalerate dehydrogenase E1 component subunit beta: FVRRES_05245. Then: 3-Methyl-1-hydroxybutyl-ThPP + Enzyme N6-(lipoyl)lysine <=> [Dihydrolipoyllysine-residue (2-methylpropanoyl)transferase] S-(3-methylbutanoyl)dihydrolipoyllysine + Thiamin diphosphate (R07602, EC 1.2.4.4). Catalysed by 2-oxoisovalerate dehydrogenase E1 component subunit alpha: FVRRES_13540; 2-oxoisovalerate dehydrogenase E1 component subunit beta: FVRRES_05245.
3. [Dihydrolipoyllysine-residue (2-methylpropanoyl)transferase] S-(3-methylbutanoyl)dihydrolipoyllysine <=> 3-Methylbutanoyl-CoA + Enzyme N6-(dihydrolipoyl)lysine. 3-Methylbutanoyl-CoA + Enzyme N6-(dihydrolipoyl)lysine <=> CoA + [Dihydrolipoyllysine-residue (2-methylpropanoyl)transferase] S-(3-methylbutanoyl)dihydrolipoyllysine (R04097, EC 2.3.1.168). Catalysed by 2-oxoisovalerate dehydrogenase E2 component (dihydrolipoyl transacylase): FVRRES_01282.
4. Enzyme N6-(dihydrolipoyl)lysine <=> Enzyme N6-(lipoyl)lysine. Reaction R07618 (FVRRES_12853), as in step 6 of module M00009.
5. From the product of step 3: 3-Methylbutanoyl-CoA <=> 3-Methylcrotonyl-CoA. 3-Methylbutanoyl-CoA + FAD <=> 3-Methylcrotonyl-CoA + FADH2 (R04095, EC 1.3.8.4, 1.3.8.7). Catalysed by acyl-CoA dehydrogenase: FVRRES_09151, FVRRES_10335; isovaleryl-CoA dehydrogenase: FVRRES_05118.
6. 3-Methylcrotonyl-CoA <=> 3-Methylglutaconyl-CoA. ATP + 3-Methylcrotonyl-CoA + HCO3- <=> ADP + Orthophosphate + 3-Methylglutaconyl-CoA (R04138, EC 6.4.1.4). Catalysed by 3-methylcrotonyl-CoA carboxylase alpha subunit: FVRRES_05322; 3-methylcrotonyl-CoA carboxylase beta subunit: FVRRES_05117.
7. 3-Methylglutaconyl-CoA <=> (S)-3-Hydroxy-3-methylglutaryl-CoA. (S)-3-Hydroxy-3-methylglutaryl-CoA <=> 3-Methylglutaconyl-CoA + H2O (R02085, EC 4.2.1.18). Catalysed by methylglutaconyl-CoA hydratase: FVRRES_00079, FVRRES_09675.
8. (S)-3-Hydroxy-3-methylglutaryl-CoA <=> Acetoacetate. (S)-3-Hydroxy-3-methylglutaryl-CoA <=> Acetyl-CoA + Acetoacetate (R01360, EC 4.1.3.4). Catalysed by hydroxymethylglutaryl-CoA lyase: FVRRES_00818.

[Methionine biosynthesis, aspartate => homoserine => methionine (module M00017, complete in this genome)]
1. L-Aspartate <=> 4-Phospho-L-aspartate. ATP + L-Aspartate <=> ADP + 4-Phospho-L-aspartate (R00480, EC 2.7.2.4). Catalysed by aspartate kinase: FVRRES_12246.
2. 4-Phospho-L-aspartate <=> L-Aspartate 4-semialdehyde. L-Aspartate 4-semialdehyde + Orthophosphate + NADP+ <=> 4-Phospho-L-aspartate + NADPH + H+ (R02291, EC 1.2.1.11). Catalysed by aspartate-semialdehyde dehydrogenase: FVRRES_05106.
3. L-Aspartate 4-semialdehyde <=> L-Homoserine. L-Homoserine + NAD+ <=> L-Aspartate 4-semialdehyde + NADH + H+ (R01773, EC 1.1.1.3). Catalysed by homoserine dehydrogenase: FVRRES_13490. Alternatively: L-Homoserine + NADP+ <=> L-Aspartate 4-semialdehyde + NADPH + H+ (R01775, EC 1.1.1.3). Catalysed by homoserine dehydrogenase: FVRRES_13490.
4. L-Homoserine <=> O-Succinyl-L-homoserine. Succinyl-CoA + L-Homoserine <=> CoA + O-Succinyl-L-homoserine (R01777, EC 2.3.1.46). Catalysed by homoserine O-acetyltransferase/O-succinyltransferase: FVRRES_08652.
5. O-Succinyl-L-homoserine <=> L-Cystathionine. O-Succinyl-L-homoserine + L-Cysteine <=> L-Cystathionine + Succinate (R03260, EC 2.5.1.48). Catalysed by cystathionine gamma-synthase: FVRRES_00675, FVRRES_05583, FVRRES_12840.
6. From the product of step 3: L-Homoserine <=> O-Phospho-L-homoserine. ATP + L-Homoserine <=> ADP + O-Phospho-L-homoserine (R01771, EC 2.7.1.39). Catalysed by homoserine kinase: FVRRES_03651.
7. O-Phospho-L-homoserine <=> L-Cystathionine. Reaction R13363. No gene is listed for this step.
8. L-Cystathionine <=> L-Homocysteine. L-Cystathionine + H2O <=> L-Homocysteine + Ammonia + Pyruvate (R01286, EC 4.4.1.13). Catalysed by cysteine-S-conjugate beta-lyase: FVRRES_02287.
9. L-Homocysteine <=> L-Methionine. 5-Methyltetrahydropteroyltri-L-glutamate + L-Homocysteine <=> Tetrahydropteroyltri-L-glutamate + L-Methionine (R04405, EC 2.1.1.14). Catalysed by 5-methyltetrahydropteroyltriglutamate--homocysteine methyltransferase: FVRRES_10191.

[Deoxyribonucleotide biosynthesis, ADP/GDP/CDP/UDP => dATP/dGTP/dCTP/dUTP (module M00053, complete in this genome)]
1. ADP <=> dADP. dADP + Thioredoxin disulfide + H2O <=> Thioredoxin + ADP (R02017, EC 1.17.4.1). Catalysed by ribonucleoside-diphosphate reductase subunit M1: FVRRES_09108; ribonucleoside-diphosphate reductase subunit M2: FVRRES_08827.
2. dADP <=> dATP. ATP + dADP <=> ADP + dATP (R01137, EC 2.7.4.6). Catalysed by nucleoside-diphosphate kinase: FVRRES_09553.
3. New starting compound: GDP <=> dGDP. dGDP + Thioredoxin disulfide + H2O <=> GDP + Thioredoxin (R02019, EC 1.17.4.1). Catalysed by ribonucleoside-diphosphate reductase subunit M1: FVRRES_09108; ribonucleoside-diphosphate reductase subunit M2: FVRRES_08827.
4. dGDP <=> dGTP. ATP + dGDP <=> ADP + dGTP (R01857, EC 2.7.4.6). Catalysed by nucleoside-diphosphate kinase: FVRRES_09553.
5. New starting compound: CDP <=> dCDP. dCDP + Thioredoxin disulfide + H2O <=> Thioredoxin + CDP (R02024, EC 1.17.4.1). Catalysed by ribonucleoside-diphosphate reductase subunit M1: FVRRES_09108; ribonucleoside-diphosphate reductase subunit M2: FVRRES_08827.
6. dCDP <=> dCTP. ATP + dCDP <=> ADP + dCTP (R02326, EC 2.7.4.6). Catalysed by nucleoside-diphosphate kinase: FVRRES_09553.
7. New starting compound: UDP <=> dUDP. dUDP + Thioredoxin disulfide + H2O <=> Thioredoxin + UDP (R02018, EC 1.17.4.1). Catalysed by ribonucleoside-diphosphate reductase subunit M1: FVRRES_09108; ribonucleoside-diphosphate reductase subunit M2: FVRRES_08827.
8. dUDP <=> dUTP. ATP + dUDP <=> ADP + dUTP (R02331, EC 2.7.4.6). Catalysed by nucleoside-diphosphate kinase: FVRRES_09553.

[Methionine salvage pathway (module M00034, complete in this genome)]
1. L-Methionine <=> S-Adenosyl-L-methionine. Orthophosphate + Diphosphate + S-Adenosyl-L-methionine <=> ATP + L-Methionine + H2O (R00177, EC 2.5.1.6). Catalysed by S-adenosylmethionine synthetase: FVRRES_00587.
2. S-Adenosyl-L-methionine <=> S-Adenosylmethioninamine. S-Adenosyl-L-methionine + H+ <=> S-Adenosylmethioninamine + CO2 (R00178, EC 4.1.1.50). Catalysed by S-adenosylmethionine decarboxylase: FVRRES_13904.
3. S-Adenosylmethioninamine <=> 5'-Methylthioadenosine. S-Adenosylmethioninamine + Putrescine <=> 5'-Methylthioadenosine + Spermidine (R01920, EC 2.5.1.16). Catalysed by spermidine synthase: FVRRES_03690.
4. 5'-Methylthioadenosine <=> 5-Methylthio-D-ribose. Reaction R01401. No gene is listed for this step.
5. 5-Methylthio-D-ribose <=> S-Methyl-5-thio-D-ribose 1-phosphate. Reaction R04143. No gene is listed for this step.
- Alternative to steps 4-5: 5'-Methylthioadenosine <=> S-Methyl-5-thio-D-ribose 1-phosphate. 5'-Methylthioadenosine + Orthophosphate <=> Adenine + S-Methyl-5-thio-D-ribose 1-phosphate (R01402, EC 2.4.2.28). Catalysed by 5'-methylthioadenosine phosphorylase: FVRRES_05059.
6. S-Methyl-5-thio-D-ribose 1-phosphate <=> S-Methyl-5-thio-D-ribulose 1-phosphate (R04420, EC 5.3.1.23). Catalysed by methylthioribose-1-phosphate isomerase: FVRRES_08489.
7. S-Methyl-5-thio-D-ribulose 1-phosphate <=> 2,3-Diketo-5-methylthiopentyl-1-phosphate. S-Methyl-5-thio-D-ribulose 1-phosphate <=> 2,3-Diketo-5-methylthiopentyl-1-phosphate + H2O (R07392, EC 4.2.1.109). Catalysed by methylthioribulose-1-phosphate dehydratase: FVRRES_00663.
8. 2,3-Diketo-5-methylthiopentyl-1-phosphate <=> 2-Hydroxy-3-keto-5-methylthiopentenyl-1-phosphate. Reaction R07393. No gene is listed for this step.
9. 2-Hydroxy-3-keto-5-methylthiopentenyl-1-phosphate <=> 1,2-Dihydroxy-5-(methylthio)pent-1-en-3-one. Reaction R07394. No gene is listed for this step.
- Alternative to steps 8-9: 2,3-Diketo-5-methylthiopentyl-1-phosphate <=> 1,2-Dihydroxy-5-(methylthio)pent-1-en-3-one. 2,3-Diketo-5-methylthiopentyl-1-phosphate + H2O <=> 1,2-Dihydroxy-5-(methylthio)pent-1-en-3-one + Orthophosphate (R07395, EC 3.1.3.77). Catalysed by enolase-phosphatase E1: FVRRES_02908.
10. 1,2-Dihydroxy-5-(methylthio)pent-1-en-3-one <=> 4-Methylthio-2-oxobutanoic acid. 1,2-Dihydroxy-5-(methylthio)pent-1-en-3-one + Oxygen <=> 4-Methylthio-2-oxobutanoic acid + Formate (R07364, EC 1.13.11.54). Catalysed by 1,2-dihydroxy-3-keto-5-methylthiopentene dioxygenase: FVRRES_03032.
11. 4-Methylthio-2-oxobutanoic acid => L-Methionine. Reaction R07396 or R12507. No gene is listed for this step.

[Gluconeogenesis, oxaloacetate => fructose-6P (module M00003, complete in this genome)]
1. Oxaloacetate <=> Phosphoenolpyruvate. ATP + Oxaloacetate <=> ADP + Phosphoenolpyruvate + CO2 (R00341, EC 4.1.1.49). Catalysed by phosphoenolpyruvate carboxykinase (ATP): FVRRES_05223.
2. Phosphoenolpyruvate <=> 2-Phospho-D-glycerate. Reaction R00658 (FVRRES_01650), as in step 9 of module M00001.
3. 2-Phospho-D-glycerate <=> 3-Phospho-D-glycerate. Reaction R01518 (FVRRES_09640), as in step 8 of module M00001.
4. 3-Phospho-D-glycerate <=> 3-Phospho-D-glyceroyl phosphate. Reaction R01512 (FVRRES_07027), as in step 7 of module M00001.
5. 3-Phospho-D-glyceroyl phosphate <=> D-Glyceraldehyde 3-phosphate. Reaction R01061 (FVRRES_09878), as in step 6 of module M00001.
6. D-Glyceraldehyde 3-phosphate <=> Glycerone phosphate. Reaction R01015 (FVRRES_11419), as in step 5 of module M00001.
7. Glycerone phosphate + D-Glyceraldehyde 3-phosphate <=> D-Fructose 1,6-bisphosphate. Reaction R01068 (FVRRES_03226, FVRRES_04524), as in step 4 of module M00001.
8. D-Fructose 1,6-bisphosphate <=> D-Fructose 6-phosphate. D-Fructose 1,6-bisphosphate + H2O <=> D-Fructose 6-phosphate + Orthophosphate (R00762, EC 3.1.3.11). Catalysed by fructose-1,6-bisphosphatase I: FVRRES_13496.

[Heme biosynthesis, animals and fungi, glycine => heme (module M00868, complete in this genome)]
1. Glycine <=> 5-Aminolevulinate. Succinyl-CoA + Glycine <=> 5-Aminolevulinate + CoA + CO2 (R00830, EC 2.3.1.37). Catalysed by 5-aminolevulinate synthase: FVRRES_12061.
2. 5-Aminolevulinate <=> Porphobilinogen. 2 5-Aminolevulinate <=> Porphobilinogen + 2 H2O (R00036, EC 4.2.1.24). Catalysed by porphobilinogen synthase: FVRRES_03499.
3. Porphobilinogen <=> Hydroxymethylbilane. 4 Porphobilinogen + H2O <=> Hydroxymethylbilane + 4 Ammonia (R00084, EC 2.5.1.61). Catalysed by hydroxymethylbilane synthase: FVRRES_13894.
4. Hydroxymethylbilane <=> Uroporphyrinogen III. Hydroxymethylbilane <=> Uroporphyrinogen III + H2O (R03165, EC 4.2.1.75). Catalysed by uroporphyrinogen-III synthase: FVRRES_10020.
5. Uroporphyrinogen III <=> Coproporphyrinogen III. Uroporphyrinogen III <=> Coproporphyrinogen III + 4 CO2 (R03197, EC 4.1.1.37). Catalysed by uroporphyrinogen decarboxylase: FVRRES_01665.
6. Coproporphyrinogen III <=> Protoporphyrinogen IX. Coproporphyrinogen III + Oxygen <=> Protoporphyrinogen IX + 2 CO2 + 2 H2O (R03220, EC 1.3.3.3). Catalysed by coproporphyrinogen III oxidase: FVRRES_10096.
7. Protoporphyrinogen IX <=> Protoporphyrin. Protoporphyrinogen IX + 3 Oxygen <=> Protoporphyrin + 3 Hydrogen peroxide (R03222, EC 1.3.3.4). Catalysed by protoporphyrinogen/coproporphyrinogen III oxidase: FVRRES_01571.
8. Protoporphyrin <=> Heme. Protoporphyrin + Fe2+ <=> Heme + 2 H+ (R00310, EC 4.98.1.1). Catalysed by protoporphyrin/coproporphyrin ferrochelatase: FVRRES_08940.

[Shikimate pathway, phosphoenolpyruvate + erythrose-4P => chorismate (module M00022, complete in this genome)]
1. Phosphoenolpyruvate + D-Erythrose 4-phosphate <=> 2-Dehydro-3-deoxy-D-arabino-heptonate 7-phosphate. Phosphoenolpyruvate + D-Erythrose 4-phosphate + H2O <=> 2-Dehydro-3-deoxy-D-arabino-heptonate 7-phosphate + Orthophosphate (R01826, EC 2.5.1.54). Catalysed by 3-deoxy-7-phosphoheptulonate synthase: FVRRES_00648, FVRRES_01805, FVRRES_04920.
2. 2-Dehydro-3-deoxy-D-arabino-heptonate 7-phosphate <=> 3-Dehydroquinate. 2-Dehydro-3-deoxy-D-arabino-heptonate 7-phosphate <=> 3-Dehydroquinate + Orthophosphate (R03083, EC 4.2.3.4). Catalysed by 3-dehydroquinate synthase: FVRRES_12408; pentafunctional AROM polypeptide: FVRRES_07367.
3. 3-Dehydroquinate <=> 3-Dehydroshikimate. 3-Dehydroquinate <=> 3-Dehydroshikimate + H2O (R03084, EC 4.2.1.10). Catalysed by 3-dehydroquinate dehydratase I: FVRRES_03445; 3-dehydroquinate dehydratase II: FVRRES_09247; pentafunctional AROM polypeptide: FVRRES_07367.
4. 3-Dehydroshikimate <=> Shikimate. Shikimate + NADP+ <=> 3-Dehydroshikimate + NADPH + H+ (R02413, EC 1.1.1.25). Catalysed by pentafunctional AROM polypeptide: FVRRES_07367.
5. Shikimate <=> Shikimate 3-phosphate. ATP + Shikimate <=> ADP + Shikimate 3-phosphate (R02412, EC 2.7.1.71). Catalysed by pentafunctional AROM polypeptide: FVRRES_07367.
6. Shikimate 3-phosphate <=> 5-O-(1-Carboxyvinyl)-3-phosphoshikimate. Phosphoenolpyruvate + Shikimate 3-phosphate <=> Orthophosphate + 5-O-(1-Carboxyvinyl)-3-phosphoshikimate (R03460, EC 2.5.1.19). Catalysed by pentafunctional AROM polypeptide: FVRRES_07367.
7. 5-O-(1-Carboxyvinyl)-3-phosphoshikimate <=> Chorismate. 5-O-(1-Carboxyvinyl)-3-phosphoshikimate <=> Chorismate + Orthophosphate (R01714, EC 4.2.3.5). Catalysed by chorismate synthase: FVRRES_01981.

[Ubiquinone biosynthesis, eukaryotes, 4-hydroxybenzoate + polyprenyl-PP => ubiquinone (module M00128, complete in this genome)]
1. 4-Hydroxybenzoate + all-trans-Polyprenyl diphosphate <=> 4-Hydroxy-3-polyprenylbenzoate. all-trans-Polyprenyl diphosphate + 4-Hydroxybenzoate <=> 4-Hydroxy-3-polyprenylbenzoate + Diphosphate (R05000, EC 2.5.1.39). Catalysed by 4-hydroxybenzoate polyprenyltransferase: FVRRES_10089.
2. 4-Hydroxy-3-polyprenylbenzoate <=> 3,4-Dihydroxy-5-polyprenylbenzoate. 4-Hydroxy-3-polyprenylbenzoate + 2 Reduced [2Fe-2S] ferredoxin + Oxygen + 2 H+ <=> 3,4-Dihydroxy-5-polyprenylbenzoate + 2 Oxidized [2Fe-2S] ferredoxin + H2O (R08770, EC 1.14.15.45). Catalysed by 4-hydroxy-3-polyprenylbenzoate 5-hydroxylase / 2-methoxy-6-polyprenylphenol 4-hydroxylase: FVRRES_00533.
3. 3,4-Dihydroxy-5-polyprenylbenzoate <=> 3-Methoxy-4-hydroxy-5-polyprenylbenzoate. 3,4-Dihydroxy-5-polyprenylbenzoate + S-Adenosyl-L-methionine <=> 3-Methoxy-4-hydroxy-5-polyprenylbenzoate + S-Adenosyl-L-homocysteine (R08771, EC 2.1.1.114). Catalysed by polyprenyldihydroxybenzoate methyltransferase / 3-demethylubiquinol 3-O-methyltransferase: FVRRES_05054.
4. 3-Methoxy-4-hydroxy-5-polyprenylbenzoate <=> 2-Polyprenyl-6-methoxyphenol. 3-Methoxy-4-hydroxy-5-polyprenylbenzoate <=> 2-Polyprenyl-6-methoxyphenol + CO2 (R08772, EC 4.1.1.130). Catalysed by 4-hydroxy-3-methoxy-5-polyprenylbenzoate decarboxylase: FVRRES_05535.
5. 2-Polyprenyl-6-methoxyphenol <=> 2-Methoxy-6-all-trans-polyprenyl-1,4-benzoquinol. 2-Polyprenyl-6-methoxyphenol + 2 Reduced [2Fe-2S] ferredoxin + Oxygen + 2 H+ <=> 2-Methoxy-6-all-trans-polyprenyl-1,4-benzoquinol + 2 Oxidized [2Fe-2S] ferredoxin + H2O (R13426, EC 1.14.15.46). Catalysed by 4-hydroxy-3-polyprenylbenzoate 5-hydroxylase / 2-methoxy-6-polyprenylphenol 4-hydroxylase: FVRRES_00533.
6. 2-Methoxy-6-all-trans-polyprenyl-1,4-benzoquinol <=> 5-Methoxy-2-methyl-3-(all-trans-polyprenyl)benzene-1,4-diol. S-Adenosyl-L-methionine + 2-Methoxy-6-all-trans-polyprenyl-1,4-benzoquinol <=> S-Adenosyl-L-homocysteine + 5-Methoxy-2-methyl-3-(all-trans-polyprenyl)benzene-1,4-diol (R09737, EC 2.1.1.201). Catalysed by 2-methoxy-6-polyprenyl-1,4-benzoquinol methylase: FVRRES_13543.
7. 5-Methoxy-2-methyl-3-(all-trans-polyprenyl)benzene-1,4-diol => 2-Polyprenyl-3-methyl-6-methoxy-1,4-benzoquinone. Reaction R13456. No gene is listed for this step.
8. 2-Polyprenyl-3-methyl-6-methoxy-1,4-benzoquinone <=> 2-Polyprenyl-3-methyl-5-hydroxy-6-methoxy-1,4-benzoquinone. 2-Polyprenyl-3-methyl-6-methoxy-1,4-benzoquinone + NADH + Oxygen <=> 2-Polyprenyl-3-methyl-5-hydroxy-6-methoxy-1,4-benzoquinone + NAD+ + H2O (R13408, EC 1.14.13.253). Catalysed by 3-demethoxyubiquinone 3-hydroxylase (NADH): FVRRES_03319.
9. 2-Polyprenyl-3-methyl-5-hydroxy-6-methoxy-1,4-benzoquinone <=> Ubiquinone. 2-Polyprenyl-3-methyl-5-hydroxy-6-methoxy-1,4-benzoquinone + S-Adenosyl-L-methionine <=> Ubiquinone + S-Adenosyl-L-homocysteine (R08781, EC 2.1.1.64). Catalysed by polyprenyldihydroxybenzoate methyltransferase / 3-demethylubiquinol 3-O-methyltransferase: FVRRES_05054.

[C5 isoprenoid biosynthesis, mevalonate pathway (module M00095, complete in this genome)]
1. Acetyl-CoA <=> Acetoacetyl-CoA. Reaction R00238 (FVRRES_09208, FVRRES_13446, FVRRES_04862, FVRRES_07321, FVRRES_13234), as in step 28 of module M00087.
2. Acetoacetyl-CoA + Acetyl-CoA <=> (S)-3-Hydroxy-3-methylglutaryl-CoA. (S)-3-Hydroxy-3-methylglutaryl-CoA + CoA <=> Acetyl-CoA + H2O + Acetoacetyl-CoA (R01978, EC 2.3.3.10). Catalysed by hydroxymethylglutaryl-CoA synthase: FVRRES_13514.
3. (S)-3-Hydroxy-3-methylglutaryl-CoA <=> (R)-Mevalonate. (R)-Mevalonate + CoA + 2 NADP+ <=> (S)-3-Hydroxy-3-methylglutaryl-CoA + 2 NADPH + 2 H+ (R02082, EC 1.1.1.34). Catalysed by hydroxymethylglutaryl-CoA reductase (NADPH): FVRRES_13590.
4. (R)-Mevalonate <=> (R)-5-Phosphomevalonate. ATP + (R)-Mevalonate <=> ADP + (R)-5-Phosphomevalonate (R02245, EC 2.7.1.36). Catalysed by mevalonate kinase: FVRRES_09493.
5. (R)-5-Phosphomevalonate <=> (R)-5-Diphosphomevalonate. ATP + (R)-5-Phosphomevalonate <=> ADP + (R)-5-Diphosphomevalonate (R03245, EC 2.7.4.2). Catalysed by phosphomevalonate kinase: FVRRES_12965.
6. (R)-5-Diphosphomevalonate <=> Isopentenyl diphosphate. ATP + (R)-5-Diphosphomevalonate <=> ADP + Orthophosphate + Isopentenyl diphosphate + CO2 (R01121, EC 4.1.1.33). Catalysed by diphosphomevalonate decarboxylase: FVRRES_03886.
7. Isopentenyl diphosphate <=> Dimethylallyl diphosphate (R01123, EC 5.3.3.2). Catalysed by isopentenyl-diphosphate Delta-isomerase: FVRRES_12990.

[Tryptophan biosynthesis, chorismate => tryptophan (module M00023, complete in this genome)]
1. Chorismate <=> Anthranilate. Chorismate + Ammonia <=> Anthranilate + Pyruvate + H2O (R00985, EC 4.1.3.27). Catalysed by anthranilate synthase component I: FVRRES_11221; anthranilate synthase / indole-3-glycerol phosphate synthase / phosphoribosylanthranilate isomerase: FVRRES_08675. Alternatively: Chorismate + L-Glutamine <=> Anthranilate + Pyruvate + L-Glutamate (R00986, EC 4.1.3.27). Catalysed by anthranilate synthase component I: FVRRES_11221; anthranilate synthase / indole-3-glycerol phosphate synthase / phosphoribosylanthranilate isomerase: FVRRES_08675.
2. Anthranilate <=> N-(5-Phospho-D-ribosyl)anthranilate. N-(5-Phospho-D-ribosyl)anthranilate + Diphosphate <=> Anthranilate + 5-Phospho-alpha-D-ribose 1-diphosphate (R01073, EC 2.4.2.18). Catalysed by anthranilate phosphoribosyltransferase: FVRRES_00774.
3. N-(5-Phospho-D-ribosyl)anthranilate <=> 1-(2-Carboxyphenylamino)-1-deoxy-D-ribulose 5-phosphate (R03509, EC 5.3.1.24). Catalysed by anthranilate synthase / indole-3-glycerol phosphate synthase / phosphoribosylanthranilate isomerase: FVRRES_08675.
